One subsystem of AGORA2 Escherichia coli 1827 70, a genome-scale metabolic model of Escherichia coli 1827 70, version 2.01: 24 reactions and 19 genes.

1. S-Adenosyl-L-methionine:zymosterol C-methyltransferase
   S-Adenosyl-L-methionine + zymosterol <=> S-Adenosyl-L-homocysteine + Fecosterol + proton  (cytosol)
   Genes: EC182770_RS18060 or WP_000816241.1

2. S-Adenosyl-L-methionine: Cycloartenol Methyltransferase
   S-Adenosyl-L-methionine + Cycloartenol <=> 24-Methylenecycloartanol + S-Adenosyl-L-homocysteine + proton  (cytosol)
   Genes: WP_000816241.1 or EC182770_RS18060

3. S-Adenosyl-L-methionine:cytochrome-c-L-lysine N6-methyltransferase
   Protein N6,N6-dimethyl-L-lysine + S-Adenosyl-L-methionine <=> Protein N6,N6,N6-trimethyl-L-lysine + S-Adenosyl-L-homocysteine  (cytosol)
   Genes: EC182770_RS20905

4. S-Adenosyl-L-methionine:calmodulin-L-lysine N6-methyltransferase
   S-Adenosyl-L-methionine + Calmodulin L-lysine <=> S-Adenosyl-L-homocysteine + Calmodulin N6-methyl-L-lysine + proton  (cytosol)
   Genes: EC182770_RS20905

5. S-Adenosyl-L-methionine:5,7,4-trihydroxyflavone 4-O-methyltransferase
   S-Adenosyl-L-methionine + Apigenin <=> Acacetin + S-Adenosyl-L-homocysteine + proton  (cytosol)
   Genes: WP_000098898.1 or EC182770_RS00845

6. hydroxycinnamoyl-CoA:anthocyanidin 3,5-diglucoside 5-O-glucoside-6-O-hydroxycinnamoyltransferase
   Caffeoyl-CoA + Pelargonidin 3,5-di-beta-D-glucoside <=> Coenzyme A + proton + Pelargonidin 3-glucoside 5-caffeoylglucoside  (cytosol)
   Genes: EC182770_RS12880

7. hydroxycinnamoyl-CoA:anthocyanidin 3,5-diglucoside 5-O-glucoside-6-O-hydroxycinnamoyltransferase
   Caffeoyl-CoA + Delphinidin 3,5-diglucoside <=> Coenzyme A + Delphinidin 3-glucoside 5-caffoyl-glucoside + proton  (cytosol)
   Genes: EC182770_RS12880

8. hydroxycinnamoyl-CoA:anthocyanidin 3,5-diglucoside 5-O-glucoside-6-O-hydroxycinnamoyltransferase
   4-coumaroyl-CoA(4-) + Pelargonidin 3,5-di-beta-D-glucoside <=> Pelargonidin 3-O-beta-D-glucoside 5-O-(6-coumaroyl-beta-D-glucoside) + Coenzyme A  (cytosol)
   Genes: EC182770_RS12880

9. hydroxycinnamoyl-CoA:anthocyanidin 3,5-diglucoside 5-O-glucoside-6-O-hydroxycinnamoyltransferase
   4-coumaroyl-CoA(4-) + Delphinidin 3,5-diglucoside <=> Delphinidin 3-O-beta-D-glucoside 5-O-(6-coumaroyl-beta-D-glucoside) + Coenzyme A  (cytosol)
   Genes: EC182770_RS12880

10. hydroxycinnamoyl-CoA:anthocyanidin 3,5-diglucoside 5-O-glucoside-6-O-hydroxycinnamoyltransferase
   Caffeoyl-CoA + Cyanin <=> Cyanidin 3-glucoside 5-caffeoylglucoside + Coenzyme A + proton  (cytosol)
   Genes: EC182770_RS12880

11. hydroxycinnamoyl-CoA:anthocyanidin 3,5-diglucoside 5-O-glucoside-6-O-hydroxycinnamoyltransferase
   4-coumaroyl-CoA(4-) + Cyanin <=> Cyanidin 3-O-beta-D-glucoside 5-O-(6-coumaroyl-beta-D-glucoside) + Coenzyme A  (cytosol)
   Genes: EC182770_RS12880

12. Kievitone-hydrate hydro-lyase
   Kievitone hydrate <=> Water + Kievitone  (cytosol)
   Genes: EC182770_RS10160

13. 4-Methylumbelliferyl-acetate acylhydrolase
   4-Methylumbelliferyl acetate + Water <=> Acetate + proton + Hymecromone  (cytosol)
   Genes: WP_000801851.1 or EC182770_RS05405

14. Malonyl-CoA:anthranilate N-malonyltransferase
   anthranilate + Malonyl-CoA <=> Coenzyme A + N-Malonylanthranilate  (cytosol)
   Genes: WP_001186650.1 or EC182770_RS03800

15. (R)-mandelate:NAD+ 2-oxidoreductase
   Nicotinamide adenine dinucleotide + (R)-Mandelate <=> Benzoylformate + proton + Nicotinamide adenine dinucleotide - reduced  (cytosol)
   Genes: EC182770_RS14570 or WP_000799956.1

16. quercetin:oxygen 2,3-oxidoreductase (decyclizing)
   O2 + Quercetin <=> 2-Protocatechoylphloroglucinolcarboxylate + carbon monoxide  (cytosol)
   Genes: WP_000639811.1

17. (R)-(+)-Citronellal:NAD+ Oxidoreductase
   Water + Nicotinamide adenine dinucleotide + (R)-(+)-Citronellal <=> Citronellate + 2 proton + Nicotinamide adenine dinucleotide - reduced  (cytosol)
   Genes: EC182770_RS14570 or WP_000799956.1

18. (S)-(-)-Citronellal:NAD+ Oxidoreductase
   Water + Nicotinamide adenine dinucleotide + (S)-3,7-Dimethyloct-6-enal <=> Citronellate + 2 proton + Nicotinamide adenine dinucleotide - reduced  (cytosol)
   Genes: EC182770_RS14570 or WP_000799956.1

19. (S)-Tetrahydroberberine:oxigen oxidoreductase
   proton + 2 O2 + (S)-Tetrahydroberberine => Berberine + 2 Hydrogen peroxide  (cytosol)
   Genes: WP_001295352.1

20. (S)-Tetrahydrocolumbamine:oxigen oxidoreductase
   proton + Isocorypalmine + 2 O2 => Columbamine + 2 Hydrogen peroxide  (cytosol)
   Genes: WP_001295352.1

21. thiomorpholine-3-carboxylate:NADP+ 5,6-oxidoreductase
   Nicotinamide adenine dinucleotide phosphate + Thiomorpholine 3-carboxylate <=> 3,4-Dehydrothiomorpholine-3-carboxylate + proton + Nicotinamide adenine dinucleotide phosphate - reduced  (cytosol)
   Genes: EC182770_RS07990 or WP_001028083.1

22. thiomorpholine-3-carboxylate:NAD+ 5,6-oxidoreductase
   Nicotinamide adenine dinucleotide + Thiomorpholine 3-carboxylate <=> 3,4-Dehydrothiomorpholine-3-carboxylate + proton + Nicotinamide adenine dinucleotide - reduced  (cytosol)
   Genes: EC182770_RS07990 or WP_001028083.1

23. violaxanthin-neoxanthin isomerase (epoxide-opening)
   Violaxanthin <=> Neoxanthin  (cytosol)
   Genes: EC182770_RS06750 or EC182770_RS02905

24. violaxanthin-neoxanthin isomerase (epoxide-opening)
   9-cis-Neoxanthin <=> 9-cis-Violaxanthin  (cytosol)
   Genes: EC182770_RS06750 or EC182770_RS02905

Genes: EC182770_RS18060, WP_000816241.1, EC182770_RS20905, EC182770_RS12880, EC182770_RS10160, WP_000801851.1, EC182770_RS05405, WP_001186650.1, EC182770_RS03800, EC182770_RS14570, WP_000799956.1, WP_000639811.1, WP_000098898.1, EC182770_RS00845, WP_001295352.1, EC182770_RS07990, WP_001028083.1, EC182770_RS06750, EC182770_RS02905

Subsystem: Flavonoid, isoflavonoid, and polyphenol metabolism